Fatty acid elongation in Wohlfahrtiimonas chitiniclastica
Subsystem of 400946.13 (emmamglass/ProbioticsAndWomensHealth), a genome-scale metabolic model of Wohlfahrtiimonas chitiniclastica. It holds 7 reactions and 1 gene.
The model file names no subsystems; reactions are grouped by the subsystem or pathway that their identifiers have in BiGG, VMH, KEGG or MetaCyc, so a group may be only a fragment of its pathway.
Gene identifiers with a prefix, such as dex:HWD60_13890, appear to be sequence matches in KEGG and can belong to other species.

1. Enoyl-Coa Hydratase (C8:0), EC 4.2.1.17, 4.2.1.74
   (S)-Hydroxyoctanoyl-CoA ⇌ (2E)-Octenoyl-CoA + H2O  (cytosol)
   Genes: dex:HWD60_13890

2. Enoyl-Coa Hydratase (C6:0), EC 4.2.1.-, 4.2.1.17, 4.2.1.74
   (S)-Hydroxyhexanoyl-CoA ⇌ (2E)-Hexenoyl-CoA + H2O  (cytosol)
   Genes: dex:HWD60_13890

3. Enoyl-Coa Hydratase (C14:0), EC 4.2.1.17, 4.2.1.74
   (S)-3-Hydroxytetradecanoyl-CoA ⇌ (2E)-Tetradecenoyl-CoA + H2O  (cytosol)
   Genes: dex:HWD60_13890

4. Enoyl-Coa Hydratase (C12:0), EC 4.2.1.17, 4.2.1.74
   (S)-3-Hydroxydodecanoyl-CoA ⇌ (2E)-Dodecenoyl-CoA + H2O  (cytosol)
   Genes: dex:HWD60_13890

5. Enoyl-Coa Hydratase (C10:0), EC 4.2.1.17, 4.2.1.74
   (S)-Hydroxydecanoyl-CoA ⇌ (2E)-Decenoyl-CoA + H2O  (cytosol)
   Genes: dex:HWD60_13890

6. (3S)-3-Hydroxyacyl-CoA hydro-lyase, EC 4.2.1.-, 4.2.1.134, 4.2.1.17
   (S)-3-Hydroxyacyl-CoA ⇌ trans-2-Enoyl-CoA + H2O  (cytosol)
   Genes: dex:HWD60_13890

7. Enoyl-Coa Hydratase (C16:0), EC 4.2.1.17, 4.2.1.74
   (S)-3-Hydroxyhexadecanoyl-CoA ⇌ (2E)-Hexadecenoyl-CoA + H2O  (cytosol)
   Genes: dex:HWD60_13890